Biosynthesis of ansamycins in Geobacillus thermoleovorans CCB_US3_UF5
Subsystem of Path2Models BMID000000140560, a genome-scale metabolic model of Geobacillus thermoleovorans CCB_US3_UF5. It holds 1 reaction and 1 gene.
The model assigns no subsystems; reactions are grouped by the KEGG pathway of their KEGG reaction, so a group may be only a fragment of its pathway. Arrows are two-way because the pipeline did not curate directions.

1. sedoheptulose-7-phosphate:D-glyceraldehyde-3-phosphate glycolaldehydetransferase (MNXR60191_i), EC 2.2.1.-, 2.2.1.1
   sedoheptulose 7-phosphate(2-) + 1-deoxy-1-imino-D-erythrose 4-phosphate ⇌ 3-amino-3-deoxy-D-fructose 6-phosphate + D-ribose 5-phosphate  (intracellular)
   Genes: GTCCBUS3UF5_15330